One subsystem of AGORA2 Streptococcus mutans N66, a genome-scale metabolic model of Streptococcus mutans N66, version 2.01: 9 reactions and 13 genes.

- D-Arabinonate <-> 2-Dehydro-3-deoxy-D-xylonate + H2O in the cytosol. D-Arabinonate hydro-lyase, encoded by WP_002272864.1 or WP_002262804.1.
- L-arabinitol + NADP+ <-> L-arabinose + H+ + NADPH in the cytosol. L-arabinitol:NADP oxidoreductase (EC 1.1.1.21), encoded by SMU76_RS07095.
- L-arabinose <-> L-Ribulose in the cytosol. L-arabinose isomerase (EC 5.3.1.4), encoded by SMU76_RS01035 or WP_002262655.1.
- D-ribose <-> D-ribulose in the cytosol. D ribose aldose ketose isomerase, encoded by SMU76_RS04600.
- phosphate + GDP-L-galactose <-> D-galactopyranose 1-phosphate + GDP + H+ in the cytosol. GDP-L-galactose phosphorylase, encoded by WP_002290333.1.
- ATP + D-Galacturonate <-> ADP + D-Galacturonate 1-phosphate in the cytosol. ATP:D-galacturonate 1-phosphotransferase, encoded by WP_002262709.1.
- L-Ribulose 5-phosphate <-> L-Xylulose 5-phosphate in the cytosol. L-ribulose-5-phosphate 3-epimerase (EC 5.1.3.22, 5.-.-.-), encoded by 857124.3.232_38.peg.
- L-Ribulose 5-phosphate <-> D-xylulose 5-phosphate(2-) in the cytosol. L-ribulose-phosphate 4-epimerase (EC 5.1.3.4), encoded by WP_002262722.1 or SMU76_RS04845.
- aldehydo-D-xylose <-> D-xylulose in the cytosol. xylose isomerase (EC 5.3.1.5), encoded by I6L88_RS07480 or SMU76_RS04460.

Subsystem: Pentose and glucuronate interconversions